One subsystem of Model Exported from COBRA Toolbox (emilpaulitz/PCM), a genome-scale metabolic model of an organism or community that the file does not name: 1530 reactions and 107 genes (part 12 of 60).

420. photosystem II, EC 1.10.3.9
   2 H2O, water [chloroplast] + 4 H+, proton [chloroplast] + 4 Photon [chloroplast] + 2 Plastoquinone-9 [chloroplast] + 0.00851752 prot_G00277 [chloroplast] + 0.00847227 prot_G00279 [chloroplast] + 0.0043989 prot_G00287 [chloroplast] + 0.00585607 prot_G00307 [chloroplast] + 0.00411388 prot_G00566 [chloroplast] + 0.00354605 prot_G00567 [chloroplast] + 0.0105903 prot_G00714 [chloroplast] + 0.00334461 prot_G00915 [chloroplast] + 0.00747528 prot_G01159 [chloroplast] + 0.0170967 prot_G01589 [chloroplast] + 0.00340117 prot_G01626 [chloroplast] + 0.0118793 prot_G01643 [chloroplast] + 0.0266649 prot_G01705 [chloroplast] + 0.0114665 prot_G01724 [chloroplast] + 0.00342562 prot_P56779 [chloroplast] + 0.00150243 prot_P56781 [chloroplast] + 0.0025454 prot_P56782 [chloroplast] + 0.00239724 prot_P56790 [chloroplast] + 0.00163125 prot_P60129 [chloroplast] + 0.00139477 prot_P61839 [chloroplast] + 0.00161446 prot_P62095 [chloroplast] + 0.00152104 prot_P62100 [chloroplast] + 0.00138054 prot_P62109 [chloroplast] + 0.00172321 prot_P62113 [chloroplast] -> O2, oxygen [chloroplast] + 4 H+, proton [thylakoidLumen] + 2 Plastoquinol-9 [chloroplast]
   Genes: ATTaz_0_CG10310 and ATTaz_0_CG10360 and ATTaz_0_CG10700 and ATTaz_0_CG10710 and ATTaz_0_CG11200 and ATTaz_0_1G15460 and ATTaz_0_1G42060 and ATTaz_0_1G59500 and ATTaz_0_1G70150 and ATTaz_0_2G13910 and ATTaz_0_2G29660 and ATTaz_0_3G30370 and ATTaz_0_3G46400 and ATTaz_0_4G14310 and AtCg00070 and AtCg00080 and AtCg00220 and AtCg00300 and AtCg00550 and AtCg00560 and AtCg00570 and AtCg00580 and AtCg00690 and AtCg00700

421. photosystem II, EC 1.10.3.9
   2 H2O, water [chloroplast] + 4 H+, proton [chloroplast] + 4 Photon [chloroplast] + 2 Plastoquinone-9 [chloroplast] + 0.00851752 prot_G00277 [chloroplast] + 0.00847227 prot_G00279 [chloroplast] + 0.0043989 prot_G00287 [chloroplast] + 0.00585607 prot_G00307 [chloroplast] + 0.00411388 prot_G00566 [chloroplast] + 0.00354605 prot_G00567 [chloroplast] + 0.0105903 prot_G00714 [chloroplast] + 0.00334461 prot_G00915 [chloroplast] + 0.00747528 prot_G01159 [chloroplast] + 0.0170967 prot_G01604 [chloroplast] + 0.00340117 prot_G01624 [chloroplast] + 0.0118793 prot_G01643 [chloroplast] + 0.00884852 prot_G01678 [chloroplast] + 0.0266649 prot_G01705 [chloroplast] + 0.00342562 prot_P56779 [chloroplast] + 0.00150243 prot_P56781 [chloroplast] + 0.0025454 prot_P56782 [chloroplast] + 0.00239724 prot_P56790 [chloroplast] + 0.00163125 prot_P60129 [chloroplast] + 0.00139477 prot_P61839 [chloroplast] + 0.00161446 prot_P62095 [chloroplast] + 0.00152104 prot_P62100 [chloroplast] + 0.00138054 prot_P62109 [chloroplast] + 0.00172321 prot_P62113 [chloroplast] -> O2, oxygen [chloroplast] + 4 H+, proton [thylakoidLumen] + 2 Plastoquinol-9 [chloroplast]
   Genes: ATTaz_0_CG10250 and ATTaz_0_CG10360 and ATTaz_0_CG10570 and ATTaz_0_CG10850 and ATTaz_0_CG11200 and ATTaz_0_1G15460 and ATTaz_0_1G42060 and ATTaz_0_1G59500 and ATTaz_0_1G70150 and ATTaz_0_2G13910 and ATTaz_0_2G29660 and ATTaz_0_3G30370 and ATTaz_0_3G46400 and ATTaz_0_4G14310 and AtCg00070 and AtCg00080 and AtCg00220 and AtCg00300 and AtCg00550 and AtCg00560 and AtCg00570 and AtCg00580 and AtCg00690 and AtCg00700

422. photosystem II, EC 1.10.3.9
   2 H2O, water [chloroplast] + 4 H+, proton [chloroplast] + 4 Photon [chloroplast] + 2 Plastoquinone-9 [chloroplast] + 0.00851752 prot_G00277 [chloroplast] + 0.00847227 prot_G00279 [chloroplast] + 0.0043989 prot_G00287 [chloroplast] + 0.00585607 prot_G00307 [chloroplast] + 0.00411388 prot_G00566 [chloroplast] + 0.00354605 prot_G00567 [chloroplast] + 0.0105903 prot_G00714 [chloroplast] + 0.00334461 prot_G00915 [chloroplast] + 0.00747528 prot_G01159 [chloroplast] + 0.0170967 prot_G01597 [chloroplast] + 0.0118793 prot_G01643 [chloroplast] + 0.00340117 prot_G01676 [chloroplast] + 0.00884852 prot_G01678 [chloroplast] + 0.0266649 prot_G01705 [chloroplast] + 0.00342562 prot_P56779 [chloroplast] + 0.00150243 prot_P56781 [chloroplast] + 0.0025454 prot_P56782 [chloroplast] + 0.00239724 prot_P56790 [chloroplast] + 0.00163125 prot_P60129 [chloroplast] + 0.00139477 prot_P61839 [chloroplast] + 0.00161446 prot_P62095 [chloroplast] + 0.00152104 prot_P62100 [chloroplast] + 0.00138054 prot_P62109 [chloroplast] + 0.00172321 prot_P62113 [chloroplast] -> O2, oxygen [chloroplast] + 4 H+, proton [thylakoidLumen] + 2 Plastoquinol-9 [chloroplast]
   Genes: ATTaz_0_CG10250 and ATTaz_0_CG10360 and ATTaz_0_CG10560 and ATTaz_0_CG10860 and ATTaz_0_CG11200 and ATTaz_0_1G15460 and ATTaz_0_1G42060 and ATTaz_0_1G59500 and ATTaz_0_1G70150 and ATTaz_0_2G13910 and ATTaz_0_2G29660 and ATTaz_0_3G30370 and ATTaz_0_3G46400 and ATTaz_0_4G14310 and AtCg00070 and AtCg00080 and AtCg00220 and AtCg00300 and AtCg00550 and AtCg00560 and AtCg00570 and AtCg00580 and AtCg00690 and AtCg00700

423. photosystem II, EC 1.10.3.9
   2 H2O, water [chloroplast] + 4 H+, proton [chloroplast] + 4 Photon [chloroplast] + 2 Plastoquinone-9 [chloroplast] + 0.00851752 prot_G00277 [chloroplast] + 0.00847227 prot_G00279 [chloroplast] + 0.0043989 prot_G00287 [chloroplast] + 0.00585607 prot_G00307 [chloroplast] + 0.00411388 prot_G00566 [chloroplast] + 0.00354605 prot_G00567 [chloroplast] + 0.0105903 prot_G00714 [chloroplast] + 0.00334461 prot_G00915 [chloroplast] + 0.00747528 prot_G01159 [chloroplast] + 0.0170967 prot_G01589 [chloroplast] + 0.00340117 prot_G01626 [chloroplast] + 0.0118793 prot_G01643 [chloroplast] + 0.00884852 prot_G01678 [chloroplast] + 0.0266649 prot_G01705 [chloroplast] + 0.00342562 prot_P56779 [chloroplast] + 0.00150243 prot_P56781 [chloroplast] + 0.0025454 prot_P56782 [chloroplast] + 0.00239724 prot_P56790 [chloroplast] + 0.00163125 prot_P60129 [chloroplast] + 0.00139477 prot_P61839 [chloroplast] + 0.00161446 prot_P62095 [chloroplast] + 0.00152104 prot_P62100 [chloroplast] + 0.00138054 prot_P62109 [chloroplast] + 0.00172321 prot_P62113 [chloroplast] -> O2, oxygen [chloroplast] + 4 H+, proton [thylakoidLumen] + 2 Plastoquinol-9 [chloroplast]
   Genes: ATTaz_0_CG10250 and ATTaz_0_CG10360 and ATTaz_0_CG10700 and ATTaz_0_CG10710 and ATTaz_0_CG11200 and ATTaz_0_1G15460 and ATTaz_0_1G42060 and ATTaz_0_1G59500 and ATTaz_0_1G70150 and ATTaz_0_2G13910 and ATTaz_0_2G29660 and ATTaz_0_3G30370 and ATTaz_0_3G46400 and ATTaz_0_4G14310 and AtCg00070 and AtCg00080 and AtCg00220 and AtCg00300 and AtCg00550 and AtCg00560 and AtCg00570 and AtCg00580 and AtCg00690 and AtCg00700

424. photosystem II, EC 1.10.3.9
   2 H2O, water [chloroplast] + 4 H+, proton [chloroplast] + 4 Photon [chloroplast] + 2 Plastoquinone-9 [chloroplast] + 0.00851752 prot_G00277 [chloroplast] + 0.00847227 prot_G00279 [chloroplast] + 0.0043989 prot_G00287 [chloroplast] + 0.00585607 prot_G00307 [chloroplast] + 0.00411388 prot_G00566 [chloroplast] + 0.00354605 prot_G00567 [chloroplast] + 0.0105903 prot_G00714 [chloroplast] + 0.00334461 prot_G00915 [chloroplast] + 0.00747528 prot_G01159 [chloroplast] + 0.0170967 prot_G01589 [chloroplast] + 0.00340117 prot_G01624 [chloroplast] + 0.0118793 prot_G01643 [chloroplast] + 0.0266649 prot_G01705 [chloroplast] + 0.0114665 prot_G01724 [chloroplast] + 0.00342562 prot_P56779 [chloroplast] + 0.00150243 prot_P56781 [chloroplast] + 0.0025454 prot_P56782 [chloroplast] + 0.00239724 prot_P56790 [chloroplast] + 0.00163125 prot_P60129 [chloroplast] + 0.00139477 prot_P61839 [chloroplast] + 0.00161446 prot_P62095 [chloroplast] + 0.00152104 prot_P62100 [chloroplast] + 0.00138054 prot_P62109 [chloroplast] + 0.00172321 prot_P62113 [chloroplast] -> O2, oxygen [chloroplast] + 4 H+, proton [thylakoidLumen] + 2 Plastoquinol-9 [chloroplast]
   Genes: ATTaz_0_CG10310 and ATTaz_0_CG10360 and ATTaz_0_CG10570 and ATTaz_0_CG10700 and ATTaz_0_CG11200 and ATTaz_0_1G15460 and ATTaz_0_1G42060 and ATTaz_0_1G59500 and ATTaz_0_1G70150 and ATTaz_0_2G13910 and ATTaz_0_2G29660 and ATTaz_0_3G30370 and ATTaz_0_3G46400 and ATTaz_0_4G14310 and AtCg00070 and AtCg00080 and AtCg00220 and AtCg00300 and AtCg00550 and AtCg00560 and AtCg00570 and AtCg00580 and AtCg00690 and AtCg00700

425. photosystem II, EC 1.10.3.9
   2 H2O, water [chloroplast] + 4 H+, proton [chloroplast] + 4 Photon [chloroplast] + 2 Plastoquinone-9 [chloroplast] + 0.00851752 prot_G00277 [chloroplast] + 0.00847227 prot_G00279 [chloroplast] + 0.0043989 prot_G00287 [chloroplast] + 0.00585607 prot_G00307 [chloroplast] + 0.00411388 prot_G00566 [chloroplast] + 0.00354605 prot_G00567 [chloroplast] + 0.0105903 prot_G00714 [chloroplast] + 0.00334461 prot_G00915 [chloroplast] + 0.00747528 prot_G01159 [chloroplast] + 0.0170967 prot_G01597 [chloroplast] + 0.00340117 prot_G01626 [chloroplast] + 0.0118793 prot_G01643 [chloroplast] + 0.0266649 prot_G01705 [chloroplast] + 0.0114665 prot_G01724 [chloroplast] + 0.00342562 prot_P56779 [chloroplast] + 0.00150243 prot_P56781 [chloroplast] + 0.0025454 prot_P56782 [chloroplast] + 0.00239724 prot_P56790 [chloroplast] + 0.00163125 prot_P60129 [chloroplast] + 0.00139477 prot_P61839 [chloroplast] + 0.00161446 prot_P62095 [chloroplast] + 0.00152104 prot_P62100 [chloroplast] + 0.00138054 prot_P62109 [chloroplast] + 0.00172321 prot_P62113 [chloroplast] -> O2, oxygen [chloroplast] + 4 H+, proton [thylakoidLumen] + 2 Plastoquinol-9 [chloroplast]
   Genes: ATTaz_0_CG10310 and ATTaz_0_CG10360 and ATTaz_0_CG10560 and ATTaz_0_CG10710 and ATTaz_0_CG11200 and ATTaz_0_1G15460 and ATTaz_0_1G42060 and ATTaz_0_1G59500 and ATTaz_0_1G70150 and ATTaz_0_2G13910 and ATTaz_0_2G29660 and ATTaz_0_3G30370 and ATTaz_0_3G46400 and ATTaz_0_4G14310 and AtCg00070 and AtCg00080 and AtCg00220 and AtCg00300 and AtCg00550 and AtCg00560 and AtCg00570 and AtCg00580 and AtCg00690 and AtCg00700

426. photosystem II, EC 1.10.3.9
   2 H2O, water [chloroplast] + 4 H+, proton [chloroplast] + 4 Photon [chloroplast] + 2 Plastoquinone-9 [chloroplast] + 0.00851752 prot_G00277 [chloroplast] + 0.00847227 prot_G00279 [chloroplast] + 0.0043989 prot_G00287 [chloroplast] + 0.00585607 prot_G00307 [chloroplast] + 0.00411388 prot_G00566 [chloroplast] + 0.00354605 prot_G00567 [chloroplast] + 0.0105903 prot_G00714 [chloroplast] + 0.00334461 prot_G00915 [chloroplast] + 0.00747528 prot_G01159 [chloroplast] + 0.0170967 prot_G01589 [chloroplast] + 0.00340117 prot_G01624 [chloroplast] + 0.0118793 prot_G01643 [chloroplast] + 0.00884852 prot_G01678 [chloroplast] + 0.0266649 prot_G01705 [chloroplast] + 0.00342562 prot_P56779 [chloroplast] + 0.00150243 prot_P56781 [chloroplast] + 0.0025454 prot_P56782 [chloroplast] + 0.00239724 prot_P56790 [chloroplast] + 0.00163125 prot_P60129 [chloroplast] + 0.00139477 prot_P61839 [chloroplast] + 0.00161446 prot_P62095 [chloroplast] + 0.00152104 prot_P62100 [chloroplast] + 0.00138054 prot_P62109 [chloroplast] + 0.00172321 prot_P62113 [chloroplast] -> O2, oxygen [chloroplast] + 4 H+, proton [thylakoidLumen] + 2 Plastoquinol-9 [chloroplast]
   Genes: ATTaz_0_CG10250 and ATTaz_0_CG10360 and ATTaz_0_CG10570 and ATTaz_0_CG10700 and ATTaz_0_CG11200 and ATTaz_0_1G15460 and ATTaz_0_1G42060 and ATTaz_0_1G59500 and ATTaz_0_1G70150 and ATTaz_0_2G13910 and ATTaz_0_2G29660 and ATTaz_0_3G30370 and ATTaz_0_3G46400 and ATTaz_0_4G14310 and AtCg00070 and AtCg00080 and AtCg00220 and AtCg00300 and AtCg00550 and AtCg00560 and AtCg00570 and AtCg00580 and AtCg00690 and AtCg00700

427. photosystem II, EC 1.10.3.9
   2 H2O, water [chloroplast] + 4 H+, proton [chloroplast] + 4 Photon [chloroplast] + 2 Plastoquinone-9 [chloroplast] + 0.00851752 prot_G00277 [chloroplast] + 0.00847227 prot_G00279 [chloroplast] + 0.0043989 prot_G00287 [chloroplast] + 0.00585607 prot_G00307 [chloroplast] + 0.00411388 prot_G00566 [chloroplast] + 0.00354605 prot_G00567 [chloroplast] + 0.0105903 prot_G00714 [chloroplast] + 0.00334461 prot_G00915 [chloroplast] + 0.00747528 prot_G01159 [chloroplast] + 0.0170967 prot_G01597 [chloroplast] + 0.00340117 prot_G01626 [chloroplast] + 0.0118793 prot_G01643 [chloroplast] + 0.00884852 prot_G01678 [chloroplast] + 0.0266649 prot_G01705 [chloroplast] + 0.00342562 prot_P56779 [chloroplast] + 0.00150243 prot_P56781 [chloroplast] + 0.0025454 prot_P56782 [chloroplast] + 0.00239724 prot_P56790 [chloroplast] + 0.00163125 prot_P60129 [chloroplast] + 0.00139477 prot_P61839 [chloroplast] + 0.00161446 prot_P62095 [chloroplast] + 0.00152104 prot_P62100 [chloroplast] + 0.00138054 prot_P62109 [chloroplast] + 0.00172321 prot_P62113 [chloroplast] -> O2, oxygen [chloroplast] + 4 H+, proton [thylakoidLumen] + 2 Plastoquinol-9 [chloroplast]
   Genes: ATTaz_0_CG10250 and ATTaz_0_CG10360 and ATTaz_0_CG10560 and ATTaz_0_CG10710 and ATTaz_0_CG11200 and ATTaz_0_1G15460 and ATTaz_0_1G42060 and ATTaz_0_1G59500 and ATTaz_0_1G70150 and ATTaz_0_2G13910 and ATTaz_0_2G29660 and ATTaz_0_3G30370 and ATTaz_0_3G46400 and ATTaz_0_4G14310 and AtCg00070 and AtCg00080 and AtCg00220 and AtCg00300 and AtCg00550 and AtCg00560 and AtCg00570 and AtCg00580 and AtCg00690 and AtCg00700

428. photosystem II, EC 1.10.3.9
   2 H2O, water [chloroplast] + 4 H+, proton [chloroplast] + 4 Photon [chloroplast] + 2 Plastoquinone-9 [chloroplast] + 0.00851752 prot_G00277 [chloroplast] + 0.00847227 prot_G00279 [chloroplast] + 0.0043989 prot_G00287 [chloroplast] + 0.00585607 prot_G00307 [chloroplast] + 0.00411388 prot_G00566 [chloroplast] + 0.00354605 prot_G00567 [chloroplast] + 0.0105903 prot_G00714 [chloroplast] + 0.00334461 prot_G00915 [chloroplast] + 0.00747528 prot_G01159 [chloroplast] + 0.0170967 prot_G01597 [chloroplast] + 0.00340117 prot_G01624 [chloroplast] + 0.0118793 prot_G01643 [chloroplast] + 0.0266649 prot_G01705 [chloroplast] + 0.0114665 prot_G01724 [chloroplast] + 0.00342562 prot_P56779 [chloroplast] + 0.00150243 prot_P56781 [chloroplast] + 0.0025454 prot_P56782 [chloroplast] + 0.00239724 prot_P56790 [chloroplast] + 0.00163125 prot_P60129 [chloroplast] + 0.00139477 prot_P61839 [chloroplast] + 0.00161446 prot_P62095 [chloroplast] + 0.00152104 prot_P62100 [chloroplast] + 0.00138054 prot_P62109 [chloroplast] + 0.00172321 prot_P62113 [chloroplast] -> O2, oxygen [chloroplast] + 4 H+, proton [thylakoidLumen] + 2 Plastoquinol-9 [chloroplast]
   Genes: ATTaz_0_CG10310 and ATTaz_0_CG10360 and ATTaz_0_CG10560 and ATTaz_0_CG10570 and ATTaz_0_CG11200 and ATTaz_0_1G15460 and ATTaz_0_1G42060 and ATTaz_0_1G59500 and ATTaz_0_1G70150 and ATTaz_0_2G13910 and ATTaz_0_2G29660 and ATTaz_0_3G30370 and ATTaz_0_3G46400 and ATTaz_0_4G14310 and AtCg00070 and AtCg00080 and AtCg00220 and AtCg00300 and AtCg00550 and AtCg00560 and AtCg00570 and AtCg00580 and AtCg00690 and AtCg00700

429. photosystem II, EC 1.10.3.9
   2 H2O, water [chloroplast] + 4 H+, proton [chloroplast] + 4 Photon [chloroplast] + 2 Plastoquinone-9 [chloroplast] + 0.00851752 prot_G00277 [chloroplast] + 0.00847227 prot_G00279 [chloroplast] + 0.0043989 prot_G00287 [chloroplast] + 0.00585607 prot_G00307 [chloroplast] + 0.00411388 prot_G00566 [chloroplast] + 0.00354605 prot_G00567 [chloroplast] + 0.0105903 prot_G00714 [chloroplast] + 0.00334461 prot_G00915 [chloroplast] + 0.00747528 prot_G01159 [chloroplast] + 0.0170967 prot_G01597 [chloroplast] + 0.00340117 prot_G01624 [chloroplast] + 0.0118793 prot_G01643 [chloroplast] + 0.00884852 prot_G01678 [chloroplast] + 0.0266649 prot_G01705 [chloroplast] + 0.00342562 prot_P56779 [chloroplast] + 0.00150243 prot_P56781 [chloroplast] + 0.0025454 prot_P56782 [chloroplast] + 0.00239724 prot_P56790 [chloroplast] + 0.00163125 prot_P60129 [chloroplast] + 0.00139477 prot_P61839 [chloroplast] + 0.00161446 prot_P62095 [chloroplast] + 0.00152104 prot_P62100 [chloroplast] + 0.00138054 prot_P62109 [chloroplast] + 0.00172321 prot_P62113 [chloroplast] -> O2, oxygen [chloroplast] + 4 H+, proton [thylakoidLumen] + 2 Plastoquinol-9 [chloroplast]
   Genes: ATTaz_0_CG10250 and ATTaz_0_CG10360 and ATTaz_0_CG10560 and ATTaz_0_CG10570 and ATTaz_0_CG11200 and ATTaz_0_1G15460 and ATTaz_0_1G42060 and ATTaz_0_1G59500 and ATTaz_0_1G70150 and ATTaz_0_2G13910 and ATTaz_0_2G29660 and ATTaz_0_3G30370 and ATTaz_0_3G46400 and ATTaz_0_4G14310 and AtCg00070 and AtCg00080 and AtCg00220 and AtCg00300 and AtCg00550 and AtCg00560 and AtCg00570 and AtCg00580 and AtCg00690 and AtCg00700

430. photosystem II, EC 1.10.3.9
   2 H2O, water [chloroplast] + 4 H+, proton [chloroplast] + 4 Photon [chloroplast] + 2 Plastoquinone-9 [chloroplast] + 0.00847227 prot_G00279 [chloroplast] + 0.0043989 prot_G00287 [chloroplast] + 0.00585607 prot_G00307 [chloroplast] + 0.00411388 prot_G00566 [chloroplast] + 0.00354605 prot_G00567 [chloroplast] + 0.00863284 prot_G00585 [chloroplast] + 0.00334461 prot_G00915 [chloroplast] + 0.00721216 prot_G01119 [chloroplast] + 0.0106272 prot_G01304 [chloroplast] + 0.00340117 prot_G01624 [chloroplast] + 0.00884852 prot_G01678 [chloroplast] + 0.0118793 prot_G01703 [chloroplast] + 0.0266649 prot_G01705 [chloroplast] + 0.0170967 prot_G01706 [chloroplast] + 0.00342562 prot_P56779 [chloroplast] + 0.00150243 prot_P56781 [chloroplast] + 0.0025454 prot_P56782 [chloroplast] + 0.00239724 prot_P56790 [chloroplast] + 0.00163125 prot_P60129 [chloroplast] + 0.00139477 prot_P61839 [chloroplast] + 0.00161446 prot_P62095 [chloroplast] + 0.00152104 prot_P62100 [chloroplast] + 0.00138054 prot_P62109 [chloroplast] + 0.00172321 prot_P62113 [chloroplast] -> O2, oxygen [chloroplast] + 4 H+, proton [thylakoidLumen] + 2 Plastoquinol-9 [chloroplast]
   Genes: ATTaz_0_CG10110 and ATTaz_0_CG10250 and ATTaz_0_CG10360 and ATTaz_0_CG10570 and ATTaz_0_CG10990 and ATTaz_0_1G42060 and ATTaz_0_1G59500 and ATTaz_0_1G70150 and ATTaz_0_2G13910 and ATTaz_0_2G29660 and ATTaz_0_2G29860 and ATTaz_0_3G30370 and ATTaz_0_4G28460 and ATTaz_0_5G64940 and AtCg00070 and AtCg00080 and AtCg00220 and AtCg00300 and AtCg00550 and AtCg00560 and AtCg00570 and AtCg00580 and AtCg00690 and AtCg00700

431. photosystem II, EC 1.10.3.9
   2 H2O, water [chloroplast] + 4 H+, proton [chloroplast] + 4 Photon [chloroplast] + 2 Plastoquinone-9 [chloroplast] + 0.00851752 prot_G00277 [chloroplast] + 0.00847227 prot_G00279 [chloroplast] + 0.0043989 prot_G00287 [chloroplast] + 0.00585607 prot_G00307 [chloroplast] + 0.00411388 prot_G00566 [chloroplast] + 0.00354605 prot_G00567 [chloroplast] + 0.0105903 prot_G00714 [chloroplast] + 0.00334461 prot_G00915 [chloroplast] + 0.00747528 prot_G01159 [chloroplast] + 0.00340117 prot_G01583 [chloroplast] + 0.011025 prot_G01648 [chloroplast] + 0.0266649 prot_G01705 [chloroplast] + 0.0170967 prot_G01706 [chloroplast] + 0.0114665 prot_G01724 [chloroplast] + 0.00342562 prot_P56779 [chloroplast] + 0.00150243 prot_P56781 [chloroplast] + 0.0025454 prot_P56782 [chloroplast] + 0.00239724 prot_P56790 [chloroplast] + 0.00163125 prot_P60129 [chloroplast] + 0.00139477 prot_P61839 [chloroplast] + 0.00161446 prot_P62095 [chloroplast] + 0.00152104 prot_P62100 [chloroplast] + 0.00138054 prot_P62109 [chloroplast] + 0.00172321 prot_P62113 [chloroplast] -> O2, oxygen [chloroplast] + 4 H+, proton [thylakoidLumen] + 2 Plastoquinol-9 [chloroplast]
   Genes: ATTaz_0_CG10190 and ATTaz_0_CG10310 and ATTaz_0_CG10360 and ATTaz_0_CG10990 and ATTaz_0_CG11080 and ATTaz_0_1G15460 and ATTaz_0_1G42060 and ATTaz_0_1G59500 and ATTaz_0_1G70150 and ATTaz_0_2G13910 and ATTaz_0_2G29660 and ATTaz_0_3G30370 and ATTaz_0_3G46400 and ATTaz_0_4G14310 and AtCg00070 and AtCg00080 and AtCg00220 and AtCg00300 and AtCg00550 and AtCg00560 and AtCg00570 and AtCg00580 and AtCg00690 and AtCg00700

432. photosystem II, EC 1.10.3.9
   2 H2O, water [chloroplast] + 4 H+, proton [chloroplast] + 4 Photon [chloroplast] + 2 Plastoquinone-9 [chloroplast] + 0.00851752 prot_G00277 [chloroplast] + 0.00847227 prot_G00279 [chloroplast] + 0.0043989 prot_G00287 [chloroplast] + 0.00585607 prot_G00307 [chloroplast] + 0.00411388 prot_G00566 [chloroplast] + 0.00354605 prot_G00567 [chloroplast] + 0.0105903 prot_G00714 [chloroplast] + 0.00334461 prot_G00915 [chloroplast] + 0.00747528 prot_G01159 [chloroplast] + 0.00340117 prot_G01583 [chloroplast] + 0.011025 prot_G01648 [chloroplast] + 0.00884852 prot_G01678 [chloroplast] + 0.0266649 prot_G01705 [chloroplast] + 0.0170967 prot_G01706 [chloroplast] + 0.00342562 prot_P56779 [chloroplast] + 0.00150243 prot_P56781 [chloroplast] + 0.0025454 prot_P56782 [chloroplast] + 0.00239724 prot_P56790 [chloroplast] + 0.00163125 prot_P60129 [chloroplast] + 0.00139477 prot_P61839 [chloroplast] + 0.00161446 prot_P62095 [chloroplast] + 0.00152104 prot_P62100 [chloroplast] + 0.00138054 prot_P62109 [chloroplast] + 0.00172321 prot_P62113 [chloroplast] -> O2, oxygen [chloroplast] + 4 H+, proton [thylakoidLumen] + 2 Plastoquinol-9 [chloroplast]
   Genes: ATTaz_0_CG10190 and ATTaz_0_CG10250 and ATTaz_0_CG10360 and ATTaz_0_CG10990 and ATTaz_0_CG11080 and ATTaz_0_1G15460 and ATTaz_0_1G42060 and ATTaz_0_1G59500 and ATTaz_0_1G70150 and ATTaz_0_2G13910 and ATTaz_0_2G29660 and ATTaz_0_3G30370 and ATTaz_0_3G46400 and ATTaz_0_4G14310 and AtCg00070 and AtCg00080 and AtCg00220 and AtCg00300 and AtCg00550 and AtCg00560 and AtCg00570 and AtCg00580 and AtCg00690 and AtCg00700

433. photosystem II, EC 1.10.3.9
   2 H2O, water [chloroplast] + 4 H+, proton [chloroplast] + 4 Photon [chloroplast] + 2 Plastoquinone-9 [chloroplast] + 0.00851752 prot_G00277 [chloroplast] + 0.00847227 prot_G00279 [chloroplast] + 0.0043989 prot_G00287 [chloroplast] + 0.00585607 prot_G00307 [chloroplast] + 0.00411388 prot_G00566 [chloroplast] + 0.00354605 prot_G00567 [chloroplast] + 0.0105903 prot_G00714 [chloroplast] + 0.00334461 prot_G00915 [chloroplast] + 0.00747528 prot_G01159 [chloroplast] + 0.011025 prot_G01648 [chloroplast] + 0.00340117 prot_G01683 [chloroplast] + 0.0266649 prot_G01705 [chloroplast] + 0.0170967 prot_G01706 [chloroplast] + 0.0114665 prot_G01724 [chloroplast] + 0.00342562 prot_P56779 [chloroplast] + 0.00150243 prot_P56781 [chloroplast] + 0.0025454 prot_P56782 [chloroplast] + 0.00239724 prot_P56790 [chloroplast] + 0.00163125 prot_P60129 [chloroplast] + 0.00139477 prot_P61839 [chloroplast] + 0.00161446 prot_P62095 [chloroplast] + 0.00152104 prot_P62100 [chloroplast] + 0.00138054 prot_P62109 [chloroplast] + 0.00172321 prot_P62113 [chloroplast] -> O2, oxygen [chloroplast] + 4 H+, proton [thylakoidLumen] + 2 Plastoquinol-9 [chloroplast]
   Genes: ATTaz_0_CG10190 and ATTaz_0_CG10310 and ATTaz_0_CG10360 and ATTaz_0_CG10990 and ATTaz_0_CG11000 and ATTaz_0_1G15460 and ATTaz_0_1G42060 and ATTaz_0_1G59500 and ATTaz_0_1G70150 and ATTaz_0_2G13910 and ATTaz_0_2G29660 and ATTaz_0_3G30370 and ATTaz_0_3G46400 and ATTaz_0_4G14310 and AtCg00070 and AtCg00080 and AtCg00220 and AtCg00300 and AtCg00550 and AtCg00560 and AtCg00570 and AtCg00580 and AtCg00690 and AtCg00700

434. photosystem II, EC 1.10.3.9
   2 H2O, water [chloroplast] + 4 H+, proton [chloroplast] + 4 Photon [chloroplast] + 2 Plastoquinone-9 [chloroplast] + 0.00851752 prot_G00277 [chloroplast] + 0.00847227 prot_G00279 [chloroplast] + 0.0043989 prot_G00287 [chloroplast] + 0.00585607 prot_G00307 [chloroplast] + 0.00411388 prot_G00566 [chloroplast] + 0.00354605 prot_G00567 [chloroplast] + 0.0105903 prot_G00714 [chloroplast] + 0.00334461 prot_G00915 [chloroplast] + 0.00747528 prot_G01159 [chloroplast] + 0.00340117 prot_G01583 [chloroplast] + 0.0118793 prot_G01703 [chloroplast] + 0.0266649 prot_G01705 [chloroplast] + 0.0170967 prot_G01706 [chloroplast] + 0.0114665 prot_G01724 [chloroplast] + 0.00342562 prot_P56779 [chloroplast] + 0.00150243 prot_P56781 [chloroplast] + 0.0025454 prot_P56782 [chloroplast] + 0.00239724 prot_P56790 [chloroplast] + 0.00163125 prot_P60129 [chloroplast] + 0.00139477 prot_P61839 [chloroplast] + 0.00161446 prot_P62095 [chloroplast] + 0.00152104 prot_P62100 [chloroplast] + 0.00138054 prot_P62109 [chloroplast] + 0.00172321 prot_P62113 [chloroplast] -> O2, oxygen [chloroplast] + 4 H+, proton [thylakoidLumen] + 2 Plastoquinol-9 [chloroplast]
   Genes: ATTaz_0_CG10110 and ATTaz_0_CG10310 and ATTaz_0_CG10360 and ATTaz_0_CG10990 and ATTaz_0_CG11080 and ATTaz_0_1G15460 and ATTaz_0_1G42060 and ATTaz_0_1G59500 and ATTaz_0_1G70150 and ATTaz_0_2G13910 and ATTaz_0_2G29660 and ATTaz_0_3G30370 and ATTaz_0_3G46400 and ATTaz_0_4G14310 and AtCg00070 and AtCg00080 and AtCg00220 and AtCg00300 and AtCg00550 and AtCg00560 and AtCg00570 and AtCg00580 and AtCg00690 and AtCg00700

435. photosystem II, EC 1.10.3.9
   2 H2O, water [chloroplast] + 4 H+, proton [chloroplast] + 4 Photon [chloroplast] + 2 Plastoquinone-9 [chloroplast] + 0.00851752 prot_G00277 [chloroplast] + 0.00847227 prot_G00279 [chloroplast] + 0.0043989 prot_G00287 [chloroplast] + 0.00585607 prot_G00307 [chloroplast] + 0.00411388 prot_G00566 [chloroplast] + 0.00354605 prot_G00567 [chloroplast] + 0.0105903 prot_G00714 [chloroplast] + 0.00334461 prot_G00915 [chloroplast] + 0.00747528 prot_G01159 [chloroplast] + 0.00340117 prot_G01583 [chloroplast] + 0.0170967 prot_G01604 [chloroplast] + 0.011025 prot_G01648 [chloroplast] + 0.0266649 prot_G01705 [chloroplast] + 0.0114665 prot_G01724 [chloroplast] + 0.00342562 prot_P56779 [chloroplast] + 0.00150243 prot_P56781 [chloroplast] + 0.0025454 prot_P56782 [chloroplast] + 0.00239724 prot_P56790 [chloroplast] + 0.00163125 prot_P60129 [chloroplast] + 0.00139477 prot_P61839 [chloroplast] + 0.00161446 prot_P62095 [chloroplast] + 0.00152104 prot_P62100 [chloroplast] + 0.00138054 prot_P62109 [chloroplast] + 0.00172321 prot_P62113 [chloroplast] -> O2, oxygen [chloroplast] + 4 H+, proton [thylakoidLumen] + 2 Plastoquinol-9 [chloroplast]
   Genes: ATTaz_0_CG10190 and ATTaz_0_CG10310 and ATTaz_0_CG10360 and ATTaz_0_CG10850 and ATTaz_0_CG11080 and ATTaz_0_1G15460 and ATTaz_0_1G42060 and ATTaz_0_1G59500 and ATTaz_0_1G70150 and ATTaz_0_2G13910 and ATTaz_0_2G29660 and ATTaz_0_3G30370 and ATTaz_0_3G46400 and ATTaz_0_4G14310 and AtCg00070 and AtCg00080 and AtCg00220 and AtCg00300 and AtCg00550 and AtCg00560 and AtCg00570 and AtCg00580 and AtCg00690 and AtCg00700

436. photosystem II, EC 1.10.3.9
   2 H2O, water [chloroplast] + 4 H+, proton [chloroplast] + 4 Photon [chloroplast] + 2 Plastoquinone-9 [chloroplast] + 0.00851752 prot_G00277 [chloroplast] + 0.00847227 prot_G00279 [chloroplast] + 0.0043989 prot_G00287 [chloroplast] + 0.00585607 prot_G00307 [chloroplast] + 0.00411388 prot_G00566 [chloroplast] + 0.00354605 prot_G00567 [chloroplast] + 0.0105903 prot_G00714 [chloroplast] + 0.00334461 prot_G00915 [chloroplast] + 0.00747528 prot_G01159 [chloroplast] + 0.011025 prot_G01648 [chloroplast] + 0.00884852 prot_G01678 [chloroplast] + 0.00340117 prot_G01683 [chloroplast] + 0.0266649 prot_G01705 [chloroplast] + 0.0170967 prot_G01706 [chloroplast] + 0.00342562 prot_P56779 [chloroplast] + 0.00150243 prot_P56781 [chloroplast] + 0.0025454 prot_P56782 [chloroplast] + 0.00239724 prot_P56790 [chloroplast] + 0.00163125 prot_P60129 [chloroplast] + 0.00139477 prot_P61839 [chloroplast] + 0.00161446 prot_P62095 [chloroplast] + 0.00152104 prot_P62100 [chloroplast] + 0.00138054 prot_P62109 [chloroplast] + 0.00172321 prot_P62113 [chloroplast] -> O2, oxygen [chloroplast] + 4 H+, proton [thylakoidLumen] + 2 Plastoquinol-9 [chloroplast]
   Genes: ATTaz_0_CG10190 and ATTaz_0_CG10250 and ATTaz_0_CG10360 and ATTaz_0_CG10990 and ATTaz_0_CG11000 and ATTaz_0_1G15460 and ATTaz_0_1G42060 and ATTaz_0_1G59500 and ATTaz_0_1G70150 and ATTaz_0_2G13910 and ATTaz_0_2G29660 and ATTaz_0_3G30370 and ATTaz_0_3G46400 and ATTaz_0_4G14310 and AtCg00070 and AtCg00080 and AtCg00220 and AtCg00300 and AtCg00550 and AtCg00560 and AtCg00570 and AtCg00580 and AtCg00690 and AtCg00700

437. photosystem II, EC 1.10.3.9
   2 H2O, water [chloroplast] + 4 H+, proton [chloroplast] + 4 Photon [chloroplast] + 2 Plastoquinone-9 [chloroplast] + 0.00851752 prot_G00277 [chloroplast] + 0.00847227 prot_G00279 [chloroplast] + 0.0043989 prot_G00287 [chloroplast] + 0.00585607 prot_G00307 [chloroplast] + 0.00411388 prot_G00566 [chloroplast] + 0.00354605 prot_G00567 [chloroplast] + 0.0105903 prot_G00714 [chloroplast] + 0.00334461 prot_G00915 [chloroplast] + 0.00747528 prot_G01159 [chloroplast] + 0.00340117 prot_G01583 [chloroplast] + 0.00884852 prot_G01678 [chloroplast] + 0.0118793 prot_G01703 [chloroplast] + 0.0266649 prot_G01705 [chloroplast] + 0.0170967 prot_G01706 [chloroplast] + 0.00342562 prot_P56779 [chloroplast] + 0.00150243 prot_P56781 [chloroplast] + 0.0025454 prot_P56782 [chloroplast] + 0.00239724 prot_P56790 [chloroplast] + 0.00163125 prot_P60129 [chloroplast] + 0.00139477 prot_P61839 [chloroplast] + 0.00161446 prot_P62095 [chloroplast] + 0.00152104 prot_P62100 [chloroplast] + 0.00138054 prot_P62109 [chloroplast] + 0.00172321 prot_P62113 [chloroplast] -> O2, oxygen [chloroplast] + 4 H+, proton [thylakoidLumen] + 2 Plastoquinol-9 [chloroplast]
   Genes: ATTaz_0_CG10110 and ATTaz_0_CG10250 and ATTaz_0_CG10360 and ATTaz_0_CG10990 and ATTaz_0_CG11080 and ATTaz_0_1G15460 and ATTaz_0_1G42060 and ATTaz_0_1G59500 and ATTaz_0_1G70150 and ATTaz_0_2G13910 and ATTaz_0_2G29660 and ATTaz_0_3G30370 and ATTaz_0_3G46400 and ATTaz_0_4G14310 and AtCg00070 and AtCg00080 and AtCg00220 and AtCg00300 and AtCg00550 and AtCg00560 and AtCg00570 and AtCg00580 and AtCg00690 and AtCg00700

438. photosystem II, EC 1.10.3.9
   2 H2O, water [chloroplast] + 4 H+, proton [chloroplast] + 4 Photon [chloroplast] + 2 Plastoquinone-9 [chloroplast] + 0.00851752 prot_G00277 [chloroplast] + 0.00847227 prot_G00279 [chloroplast] + 0.0043989 prot_G00287 [chloroplast] + 0.00585607 prot_G00307 [chloroplast] + 0.00411388 prot_G00566 [chloroplast] + 0.00354605 prot_G00567 [chloroplast] + 0.0105903 prot_G00714 [chloroplast] + 0.00334461 prot_G00915 [chloroplast] + 0.00747528 prot_G01159 [chloroplast] + 0.00340117 prot_G01583 [chloroplast] + 0.0118793 prot_G01641 [chloroplast] + 0.0266649 prot_G01705 [chloroplast] + 0.0170967 prot_G01706 [chloroplast] + 0.0114665 prot_G01724 [chloroplast] + 0.00342562 prot_P56779 [chloroplast] + 0.00150243 prot_P56781 [chloroplast] + 0.0025454 prot_P56782 [chloroplast] + 0.00239724 prot_P56790 [chloroplast] + 0.00163125 prot_P60129 [chloroplast] + 0.00139477 prot_P61839 [chloroplast] + 0.00161446 prot_P62095 [chloroplast] + 0.00152104 prot_P62100 [chloroplast] + 0.00138054 prot_P62109 [chloroplast] + 0.00172321 prot_P62113 [chloroplast] -> O2, oxygen [chloroplast] + 4 H+, proton [thylakoidLumen] + 2 Plastoquinol-9 [chloroplast]
   Genes: ATTaz_0_CG10050 and ATTaz_0_CG10310 and ATTaz_0_CG10360 and ATTaz_0_CG10990 and ATTaz_0_CG11080 and ATTaz_0_1G15460 and ATTaz_0_1G42060 and ATTaz_0_1G59500 and ATTaz_0_1G70150 and ATTaz_0_2G13910 and ATTaz_0_2G29660 and ATTaz_0_3G30370 and ATTaz_0_3G46400 and ATTaz_0_4G14310 and AtCg00070 and AtCg00080 and AtCg00220 and AtCg00300 and AtCg00550 and AtCg00560 and AtCg00570 and AtCg00580 and AtCg00690 and AtCg00700

439. photosystem II, EC 1.10.3.9
   2 H2O, water [chloroplast] + 4 H+, proton [chloroplast] + 4 Photon [chloroplast] + 2 Plastoquinone-9 [chloroplast] + 0.00851752 prot_G00277 [chloroplast] + 0.00847227 prot_G00279 [chloroplast] + 0.0043989 prot_G00287 [chloroplast] + 0.00585607 prot_G00307 [chloroplast] + 0.00411388 prot_G00566 [chloroplast] + 0.00354605 prot_G00567 [chloroplast] + 0.0105903 prot_G00714 [chloroplast] + 0.00334461 prot_G00915 [chloroplast] + 0.00747528 prot_G01159 [chloroplast] + 0.00340117 prot_G01683 [chloroplast] + 0.0118793 prot_G01703 [chloroplast] + 0.0266649 prot_G01705 [chloroplast] + 0.0170967 prot_G01706 [chloroplast] + 0.0114665 prot_G01724 [chloroplast] + 0.00342562 prot_P56779 [chloroplast] + 0.00150243 prot_P56781 [chloroplast] + 0.0025454 prot_P56782 [chloroplast] + 0.00239724 prot_P56790 [chloroplast] + 0.00163125 prot_P60129 [chloroplast] + 0.00139477 prot_P61839 [chloroplast] + 0.00161446 prot_P62095 [chloroplast] + 0.00152104 prot_P62100 [chloroplast] + 0.00138054 prot_P62109 [chloroplast] + 0.00172321 prot_P62113 [chloroplast] -> O2, oxygen [chloroplast] + 4 H+, proton [thylakoidLumen] + 2 Plastoquinol-9 [chloroplast]
   Genes: ATTaz_0_CG10110 and ATTaz_0_CG10310 and ATTaz_0_CG10360 and ATTaz_0_CG10990 and ATTaz_0_CG11000 and ATTaz_0_1G15460 and ATTaz_0_1G42060 and ATTaz_0_1G59500 and ATTaz_0_1G70150 and ATTaz_0_2G13910 and ATTaz_0_2G29660 and ATTaz_0_3G30370 and ATTaz_0_3G46400 and ATTaz_0_4G14310 and AtCg00070 and AtCg00080 and AtCg00220 and AtCg00300 and AtCg00550 and AtCg00560 and AtCg00570 and AtCg00580 and AtCg00690 and AtCg00700

440. photosystem II, EC 1.10.3.9
   2 H2O, water [chloroplast] + 4 H+, proton [chloroplast] + 4 Photon [chloroplast] + 2 Plastoquinone-9 [chloroplast] + 0.00851752 prot_G00277 [chloroplast] + 0.00847227 prot_G00279 [chloroplast] + 0.0043989 prot_G00287 [chloroplast] + 0.00585607 prot_G00307 [chloroplast] + 0.00411388 prot_G00566 [chloroplast] + 0.00354605 prot_G00567 [chloroplast] + 0.0105903 prot_G00714 [chloroplast] + 0.00334461 prot_G00915 [chloroplast] + 0.00747528 prot_G01159 [chloroplast] + 0.00340117 prot_G01583 [chloroplast] + 0.0170967 prot_G01604 [chloroplast] + 0.011025 prot_G01648 [chloroplast] + 0.00884852 prot_G01678 [chloroplast] + 0.0266649 prot_G01705 [chloroplast] + 0.00342562 prot_P56779 [chloroplast] + 0.00150243 prot_P56781 [chloroplast] + 0.0025454 prot_P56782 [chloroplast] + 0.00239724 prot_P56790 [chloroplast] + 0.00163125 prot_P60129 [chloroplast] + 0.00139477 prot_P61839 [chloroplast] + 0.00161446 prot_P62095 [chloroplast] + 0.00152104 prot_P62100 [chloroplast] + 0.00138054 prot_P62109 [chloroplast] + 0.00172321 prot_P62113 [chloroplast] -> O2, oxygen [chloroplast] + 4 H+, proton [thylakoidLumen] + 2 Plastoquinol-9 [chloroplast]
   Genes: ATTaz_0_CG10190 and ATTaz_0_CG10250 and ATTaz_0_CG10360 and ATTaz_0_CG10850 and ATTaz_0_CG11080 and ATTaz_0_1G15460 and ATTaz_0_1G42060 and ATTaz_0_1G59500 and ATTaz_0_1G70150 and ATTaz_0_2G13910 and ATTaz_0_2G29660 and ATTaz_0_3G30370 and ATTaz_0_3G46400 and ATTaz_0_4G14310 and AtCg00070 and AtCg00080 and AtCg00220 and AtCg00300 and AtCg00550 and AtCg00560 and AtCg00570 and AtCg00580 and AtCg00690 and AtCg00700

441. photosystem II, EC 1.10.3.9
   2 H2O, water [chloroplast] + 4 H+, proton [chloroplast] + 4 Photon [chloroplast] + 2 Plastoquinone-9 [chloroplast] + 0.00847227 prot_G00279 [chloroplast] + 0.0043989 prot_G00287 [chloroplast] + 0.00585607 prot_G00307 [chloroplast] + 0.00411388 prot_G00566 [chloroplast] + 0.00354605 prot_G00567 [chloroplast] + 0.00863284 prot_G00585 [chloroplast] + 0.00334461 prot_G00915 [chloroplast] + 0.00721216 prot_G01119 [chloroplast] + 0.0106272 prot_G01304 [chloroplast] + 0.0170967 prot_G01597 [chloroplast] + 0.00884852 prot_G01678 [chloroplast] + 0.00340117 prot_G01683 [chloroplast] + 0.0118793 prot_G01703 [chloroplast] + 0.0266649 prot_G01705 [chloroplast] + 0.00342562 prot_P56779 [chloroplast] + 0.00150243 prot_P56781 [chloroplast] + 0.0025454 prot_P56782 [chloroplast] + 0.00239724 prot_P56790 [chloroplast] + 0.00163125 prot_P60129 [chloroplast] + 0.00139477 prot_P61839 [chloroplast] + 0.00161446 prot_P62095 [chloroplast] + 0.00152104 prot_P62100 [chloroplast] + 0.00138054 prot_P62109 [chloroplast] + 0.00172321 prot_P62113 [chloroplast] -> O2, oxygen [chloroplast] + 4 H+, proton [thylakoidLumen] + 2 Plastoquinol-9 [chloroplast]
   Genes: ATTaz_0_CG10110 and ATTaz_0_CG10250 and ATTaz_0_CG10360 and ATTaz_0_CG10560 and ATTaz_0_CG11000 and ATTaz_0_1G42060 and ATTaz_0_1G59500 and ATTaz_0_1G70150 and ATTaz_0_2G13910 and ATTaz_0_2G29660 and ATTaz_0_2G29860 and ATTaz_0_3G30370 and ATTaz_0_4G28460 and ATTaz_0_5G64940 and AtCg00070 and AtCg00080 and AtCg00220 and AtCg00300 and AtCg00550 and AtCg00560 and AtCg00570 and AtCg00580 and AtCg00690 and AtCg00700

442. photosystem II, EC 1.10.3.9
   2 H2O, water [chloroplast] + 4 H+, proton [chloroplast] + 4 Photon [chloroplast] + 2 Plastoquinone-9 [chloroplast] + 0.00851752 prot_G00277 [chloroplast] + 0.00847227 prot_G00279 [chloroplast] + 0.0043989 prot_G00287 [chloroplast] + 0.00585607 prot_G00307 [chloroplast] + 0.00411388 prot_G00566 [chloroplast] + 0.00354605 prot_G00567 [chloroplast] + 0.0105903 prot_G00714 [chloroplast] + 0.00334461 prot_G00915 [chloroplast] + 0.00747528 prot_G01159 [chloroplast] + 0.00340117 prot_G01583 [chloroplast] + 0.0118793 prot_G01641 [chloroplast] + 0.00884852 prot_G01678 [chloroplast] + 0.0266649 prot_G01705 [chloroplast] + 0.0170967 prot_G01706 [chloroplast] + 0.00342562 prot_P56779 [chloroplast] + 0.00150243 prot_P56781 [chloroplast] + 0.0025454 prot_P56782 [chloroplast] + 0.00239724 prot_P56790 [chloroplast] + 0.00163125 prot_P60129 [chloroplast] + 0.00139477 prot_P61839 [chloroplast] + 0.00161446 prot_P62095 [chloroplast] + 0.00152104 prot_P62100 [chloroplast] + 0.00138054 prot_P62109 [chloroplast] + 0.00172321 prot_P62113 [chloroplast] -> O2, oxygen [chloroplast] + 4 H+, proton [thylakoidLumen] + 2 Plastoquinol-9 [chloroplast]
   Genes: ATTaz_0_CG10050 and ATTaz_0_CG10250 and ATTaz_0_CG10360 and ATTaz_0_CG10990 and ATTaz_0_CG11080 and ATTaz_0_1G15460 and ATTaz_0_1G42060 and ATTaz_0_1G59500 and ATTaz_0_1G70150 and ATTaz_0_2G13910 and ATTaz_0_2G29660 and ATTaz_0_3G30370 and ATTaz_0_3G46400 and ATTaz_0_4G14310 and AtCg00070 and AtCg00080 and AtCg00220 and AtCg00300 and AtCg00550 and AtCg00560 and AtCg00570 and AtCg00580 and AtCg00690 and AtCg00700

Subsystem: Lightreactions